iFF708 (TelmaAfonso/DeYeast): Proteins, peptides and amino acids metabolism
Organism: Saccharomyces cerevisiae S288C
3 reactions and 3 genes.

- myristoyl-CoA_C35H62N7O17P3S + glycylpeptide_C4H7N2O3R → N-tetradecanoylglycylpeptide_C18H33N2O4R + coenzyme A_C21H36N7O16P3S in the cytosol. Glycylpeptide N-tetradecanoyltransferase (EC 2.3.1.97), encoded by NMT1.
- acetyl-CoA_C23H38N7O17P3S + peptide → Nalpha-acetylpeptide + coenzyme A_C21H36N7O16P3S in the cytosol. N-terminal acetyltransferase A complex subunit NAT1 (EC 2.3.1.88), encoded by NAT1.
- acetyl-CoA_C23H38N7O17P3S + peptide → Nalpha-acetylpeptide + coenzyme A_C21H36N7O16P3S in the cytosol. N-terminal acetyltransferase 2 (EC 2.3.1.88), encoded by NAT2.